A KEGG organism pathway
Organism: Geothrix sp. L227-G1 (Prokaryotes > Bacteria > Acidobacteriota > Geothrix)
Derived from the reference map by orthology, which does not show that the pathway is active here.
Only part of this genome's gene assignments is listed here.

Reaction sequence 1
1. L-Aspartate => Iminoaspartate. L-Aspartate + Oxygen <=> Iminoaspartate + Hydrogen peroxide (R00481, EC 1.4.3.16). Catalysed by L-aspartate oxidase: nadB (QOZ81_001248).
2. Iminoaspartate => Quinolinate. Quinolinate + 2 H2O + Orthophosphate <=> Iminoaspartate + Glycerone phosphate (R04292, EC 2.5.1.72). Catalysed by quinolinate synthase: nadA (QOZ81_003120).
3. Quinolinate => Nicotinate D-ribonucleotide. Nicotinate D-ribonucleotide + Diphosphate + CO2 <=> Quinolinate + 5-Phospho-alpha-D-ribose 1-diphosphate (R03348, EC 2.4.2.19). Catalysed by nicotinate-nucleotide pyrophosphorylase (carboxylating): nadC (QOZ81_001858).
4. Nicotinate D-ribonucleotide => Deamino-NAD+. ATP + Nicotinate D-ribonucleotide <=> Diphosphate + Deamino-NAD+ (R03005, EC 2.7.7.18). Catalysed by nicotinate-nucleotide adenylyltransferase: nadD (QOZ81_003039).
5. Deamino-NAD+ => NAD+. ATP + Deamino-NAD+ + L-Glutamine + H2O <=> AMP + Diphosphate + NAD+ + L-Glutamate (R00257, EC 6.3.5.1). Catalysed by NAD+ synthase (glutamine-hydrolysing): nadE (QOZ81_002292).

Reaction sequence 2
1. Octanoyl-[acp] => [Lipoyl-carrier protein E2]-N6-octanoyl-L-lysine. Octanoyl-[acp] + Lipoyl-carrier protein E2 <=> [Lipoyl-carrier protein E2]-N6-octanoyl-L-lysine + Acyl-carrier protein (R12427, EC 2.3.1.181). Catalysed by lipoyl(octanoyl) transferase: lipB (QOZ81_001853).
2. [Lipoyl-carrier protein E2]-N6-octanoyl-L-lysine => Enzyme N6-(dihydrolipoyl)lysine. [Lipoyl-carrier protein E2]-N6-octanoyl-L-lysine + [Fe-S] cluster scaffold protein carrying a [4Fe-4S]2+ cluster + 2 S-Adenosyl-L-methionine + 2 Reduced [2Fe-2S] ferredoxin + 8 H+ <=> Enzyme N6-(dihydrolipoyl)lysine + [Fe-S] cluster scaffold protein + 2 Hydrogen sulfide + 4 Fe2+ + 2 L-Methionine + 2 5'-Deoxyadenosine + 2 Oxidized [2Fe-2S] ferredoxin (R12423, EC 2.8.1.8). Catalysed by lipoyl synthase: lipA (QOZ81_000010), lipA (QOZ81_001120).
3. From the substrate of step 1: Octanoyl-[acp] => [Glycine cleavage system H]-N6-octanoyl-L-lysine. Octanoyl-[acp] + Glycine cleavage system H <=> [Glycine cleavage system H]-N6-octanoyl-L-lysine + Acyl-carrier protein (R12428, EC 2.3.1.181). Catalysed by lipoyl(octanoyl) transferase: lipB.
4. [Glycine cleavage system H]-N6-octanoyl-L-lysine => Dihydrolipoylprotein. [Glycine cleavage system H]-N6-octanoyl-L-lysine + [Fe-S] cluster scaffold protein carrying a [4Fe-4S]2+ cluster + 2 S-Adenosyl-L-methionine + 2 Reduced [2Fe-2S] ferredoxin + 8 H+ <=> Dihydrolipoylprotein + [Fe-S] cluster scaffold protein + 2 Hydrogen sulfide + 4 Fe2+ + 2 L-Methionine + 2 5'-Deoxyadenosine + 2 Oxidized [2Fe-2S] ferredoxin (R12424, EC 2.8.1.8). Catalysed by lipoyl synthase: lipA.

Reaction sequence 3 (genes listed for only part of it)
1. IMP => N6-(1,2-Dicarboxyethyl)-AMP. Reaction R01135.
2. N6-(1,2-Dicarboxyethyl)-AMP => AMP. N6-(1,2-Dicarboxyethyl)-AMP <=> Fumarate + AMP (R01083, EC 4.3.2.2). Catalysed by adenylosuccinate lyase: purB (QOZ81_000007).
3. AMP => ADP. Reaction R00127 or R00333.
4. ADP => ATP. ATP + NDP <=> ADP + Nucleoside triphosphate (R00331, EC 2.7.4.6). Catalysed by nucleoside-diphosphate kinase: ndk (QOZ81_001421).

Reaction sequence 4 (genes listed for only part of it)
1. L-Glutamate => L-Glutamyl-tRNA(Glu). tRNA(Glu) + L-Glutamate + ATP <=> L-Glutamyl-tRNA(Glu) + Diphosphate + AMP (R05578, EC 6.1.1.17). Catalysed by glutamyl-tRNA synthetase: gltX (QOZ81_000559).
2. L-Glutamyl-tRNA(Glu) => (S)-4-Amino-5-oxopentanoate. Reaction R04109.
3. (S)-4-Amino-5-oxopentanoate => 5-Aminolevulinate. Reaction R02272.
4. 5-Aminolevulinate => Porphobilinogen. 2 5-Aminolevulinate <=> Porphobilinogen + 2 H2O (R00036, EC 4.2.1.24). Catalysed by porphobilinogen synthase: hemB (QOZ81_001488).
5. Porphobilinogen => Hydroxymethylbilane. 4 Porphobilinogen + H2O <=> Hydroxymethylbilane + 4 Ammonia (R00084, EC 2.5.1.61). Catalysed by hydroxymethylbilane synthase: hemC (QOZ81_001486).
6. Hydroxymethylbilane => Uroporphyrinogen III. Reaction R03165.
7. Uroporphyrinogen III => Coproporphyrinogen III. Uroporphyrinogen III <=> Coproporphyrinogen III + 4 CO2 (R03197, EC 4.1.1.37). Catalysed by uroporphyrinogen decarboxylase: hemE (QOZ81_001490).
8. Coproporphyrinogen III => Protoporphyrinogen IX. Coproporphyrinogen III + 2 S-Adenosyl-L-methionine <=> Protoporphyrinogen IX + 2 CO2 + 2 L-Methionine + 2 5'-Deoxyadenosine (R06895, EC 1.3.98.3). Catalysed by oxygen-independent coproporphyrinogen III oxidase: hemN (QOZ81_001491).
9. Protoporphyrinogen IX => Protoporphyrin. Reaction R03222 or R09489 or R12605.
10. Protoporphyrin => Heme. Protoporphyrin + Fe2+ <=> Heme + 2 H+ (R00310, EC 4.98.1.1). Catalysed by protoporphyrin/coproporphyrin ferrochelatase: hemH (QOZ81_001801).

Reaction sequence 5 (genes listed for only part of it)
1. Pimeloyl-[acyl-carrier protein] => 8-Amino-7-oxononanoate. Pimeloyl-[acyl-carrier protein] + L-Alanine <=> 8-Amino-7-oxononanoate + Acyl-carrier protein + CO2 (R10124, EC 2.3.1.47). Catalysed by 8-amino-7-oxononanoate synthase: QOZ81_000528.
2. New starting compound: Pimeloyl-CoA => 8-Amino-7-oxononanoate. Pimeloyl-CoA + L-Alanine <=> 8-Amino-7-oxononanoate + CoA + CO2 (R03210, EC 2.3.1.47). Catalysed by 8-amino-7-oxononanoate synthase: QOZ81_000528.
3. 8-Amino-7-oxononanoate => 7,8-Diaminononanoate. S-Adenosyl-L-methionine + 8-Amino-7-oxononanoate <=> S-Adenosyl-4-methylthio-2-oxobutanoate + 7,8-Diaminononanoate (R03231, EC 2.6.1.62). Catalysed by adenosylmethionine---8-amino-7-oxononanoate aminotransferase: bioA (QOZ81_000524).
4. 7,8-Diaminononanoate => Dethiobiotin. Reaction R03182.
5. Dethiobiotin => Biotin. Dethiobiotin + Sulfur donor + 2 S-Adenosyl-L-methionine + 2 e- + 2 H+ <=> Biotin + 2 L-Methionine + 2 5'-Deoxyadenosine (R01078, EC 2.8.1.6). Catalysed by biotin synthase: bioB (QOZ81_000767).

Reaction sequence 6 (genes listed for only part of it)
1. UMP <=> UDP. ATP + UMP <=> ADP + UDP (R00158, EC 2.7.4.22). Catalysed by uridylate kinase: pyrH (QOZ81_000387).
2. UDP <=> UTP. ATP + UDP <=> ADP + UTP (R00156, EC 2.7.4.6). Catalysed by nucleoside-diphosphate kinase: ndk.
3. UTP => CTP. Reaction R00571 or R00573.
4. CTP <=> CDP. ATP + CDP <=> ADP + CTP (R00570, EC 2.7.4.6). Catalysed by nucleoside-diphosphate kinase: ndk.

Reaction sequence 7 (genes listed for only part of it)
1. 3-Methyl-2-oxobutanoic acid => 2-Dehydropantoate. 5,10-Methylenetetrahydrofolate + 3-Methyl-2-oxobutanoic acid + H2O <=> Tetrahydrofolate + 2-Dehydropantoate (R01226, EC 2.1.2.11). Catalysed by 3-methyl-2-oxobutanoate hydroxymethyltransferase: panB (QOZ81_002918).
2. 2-Dehydropantoate => (R)-Pantoate. Reaction R02472.
3. New starting compound: Spermine => 3-Aminopropanal. Reaction R09076.
4. 3-Aminopropanal => beta-Alanine. 3-Aminopropanal + NAD+ + H2O <=> beta-Alanine + NADH + H+ (R00904, EC 1.2.1.3). Catalysed by aldehyde dehydrogenase (NAD+): QOZ81_001666.
5. (R)-Pantoate + beta-Alanine => Pantothenate. ATP + (R)-Pantoate + beta-Alanine <=> AMP + Diphosphate + Pantothenate (R02473, EC 6.3.2.1). Catalysed by pantoate--beta-alanine ligase: panC (QOZ81_002919).

Further reactions
3-Ketoglutaryl-[acp] methyl ester => 3-Hydroxyglutaryl-[acp] methyl ester. 3-Ketoglutaryl-[acp] methyl ester + NADPH + H+ <=> 3-Hydroxyglutaryl-[acp] methyl ester + NADP+ (R10116, EC 1.1.1.100). Catalysed by 3-oxoacyl-[acyl-carrier protein] reductase: QOZ81_000610.
3-Hydroxyglutaryl-[acp] methyl ester => Enoylglutaryl-[acp] methyl ester. 3-Hydroxyglutaryl-[acp] methyl ester <=> Enoylglutaryl-[acp] methyl ester + H2O (R10117, EC 4.2.1.59). Catalysed by 3-hydroxyacyl-[acyl-carrier-protein] dehydratase: fabZ (QOZ81_000357).
3-Ketopimeloyl-[acp] methyl ester => 3-Hydroxypimeloyl-[acp] methyl ester. 3-Ketopimeloyl-[acp] methyl ester + NADPH + H+ <=> 3-Hydroxypimeloyl-[acp] methyl ester + NADP+ (R10120, EC 1.1.1.100). Catalysed by 3-oxoacyl-[acyl-carrier protein] reductase: QOZ81_000610.
3-Hydroxypimeloyl-[acp] methyl ester => Enoylpimeloyl-[acp] methyl ester. 3-Hydroxypimeloyl-[acp] methyl ester <=> Enoylpimeloyl-[acp] methyl ester + H2O (R10121, EC 4.2.1.59). Catalysed by 3-hydroxyacyl-[acyl-carrier-protein] dehydratase: fabZ.
GTP => 2,5-Diamino-6-(5-phospho-D-ribosylamino)pyrimidin-4(3H)-one. GTP + 4 H2O <=> Formate + 2,5-Diamino-6-(5-phospho-D-ribosylamino)pyrimidin-4(3H)-one + 2 Orthophosphate (R00425, EC 3.5.4.25). Catalysed by 3,4-dihydroxy 2-butanone 4-phosphate synthase / GTP cyclohydrolase II: ribB (QOZ81_002204).
2,5-Diamino-6-(5-phospho-D-ribosylamino)pyrimidin-4(3H)-one => 5-Amino-6-(5'-phosphoribosylamino)uracil. 2,5-Diamino-6-(5-phospho-D-ribosylamino)pyrimidin-4(3H)-one + H2O <=> 5-Amino-6-(5'-phosphoribosylamino)uracil + Ammonia (R03459, EC 3.5.4.26). Catalysed by diaminohydroxyphosphoribosylaminopyrimidine deaminase / 5-amino-6-(5-phosphoribosylamino)uracil reductase: ribD (QOZ81_003345).
5-Amino-6-(5'-phosphoribosylamino)uracil => 5-Amino-6-(5'-phospho-D-ribitylamino)uracil. 5-Amino-6-(5'-phospho-D-ribitylamino)uracil + NADP+ <=> 5-Amino-6-(5'-phosphoribosylamino)uracil + NADPH + H+ (R03458, EC 1.1.1.193). Catalysed by diaminohydroxyphosphoribosylaminopyrimidine deaminase / 5-amino-6-(5-phosphoribosylamino)uracil reductase: ribD.
D-Ribulose 5-phosphate => L-3,4-Dihydroxybutan-2-one 4-phosphate. D-Ribulose 5-phosphate <=> L-3,4-Dihydroxybutan-2-one 4-phosphate + Formate (R07281, EC 4.1.99.12). Catalysed by 3,4-dihydroxy 2-butanone 4-phosphate synthase / GTP cyclohydrolase II: ribB.
5-Amino-6-(1-D-ribitylamino)uracil + L-3,4-Dihydroxybutan-2-one 4-phosphate => 6,7-Dimethyl-8-(D-ribityl)lumazine. 5-Amino-6-(1-D-ribitylamino)uracil + L-3,4-Dihydroxybutan-2-one 4-phosphate <=> 6,7-Dimethyl-8-(D-ribityl)lumazine + 2 H2O + Orthophosphate (R04457, EC 2.5.1.78). Catalysed by 6,7-dimethyl-8-ribityllumazine synthase: ribH (QOZ81_000875).
L-Tyrosine => Iminoglycine. L-Tyrosine + S-Adenosyl-L-methionine + Reduced acceptor <=> Iminoglycine + 4-Cresol + 5'-Deoxyadenosine + L-Methionine + Acceptor (R10246, EC 4.1.99.19). Catalysed by 2-iminoacetate synthase: hydG (QOZ81_002485).
Aminoimidazole ribotide => 4-Amino-2-methyl-5-(phosphooxymethyl)pyrimidine. Aminoimidazole ribotide + S-Adenosyl-L-methionine <=> 4-Amino-2-methyl-5-(phosphooxymethyl)pyrimidine + 5'-Deoxyadenosine + L-Methionine + Formate + CO (R03472, EC 4.1.99.17). Catalysed by phosphomethylpyrimidine synthase: thiC (QOZ81_000468).
Coproporphyrin III => Fe-coproporphyrin III. Fe-coproporphyrin III + 2 H+ <=> Coproporphyrin III + Fe2+ (R11329, EC 4.99.1.9). Catalysed by protoporphyrin/coproporphyrin ferrochelatase: hemH.
D-Glucose 1-phosphate => UDP-glucose. UTP + D-Glucose 1-phosphate <=> Diphosphate + UDP-glucose (R00289, EC 2.7.7.9). Catalysed by UTP--glucose-1-phosphate uridylyltransferase: galU (QOZ81_003161).
2-Oxo-3-hydroxy-4-phosphobutanoate <=> O-Phospho-4-hydroxy-L-threonine. O-Phospho-4-hydroxy-L-threonine + 2-Oxoglutarate <=> 2-Oxo-3-hydroxy-4-phosphobutanoate + L-Glutamate (R05085, EC 2.6.1.52). Catalysed by phosphoserine aminotransferase: serC (QOZ81_000647).
Pantetheine 4'-phosphate => Dephospho-CoA. ATP + Pantetheine 4'-phosphate <=> Diphosphate + Dephospho-CoA (R03035, EC 2.7.7.3). Catalysed by pantetheine-phosphate adenylyltransferase: coaD (QOZ81_001302).
L-Glutamine => Carbamoyl phosphate. 2 ATP + L-Glutamine + HCO3- + H2O <=> 2 ADP + Orthophosphate + L-Glutamate + Carbamoyl phosphate (R00575, EC 6.3.5.5). Catalysed by carbamoyl-phosphate synthase large subunit: carB (QOZ81_002261); carbamoyl-phosphate synthase small subunit: carA (QOZ81_002262).
Orotate + 5-Phospho-alpha-D-ribose 1-diphosphate => Orotidine 5'-phosphate. Orotidine 5'-phosphate + Diphosphate <=> Orotate + 5-Phospho-alpha-D-ribose 1-diphosphate (R01870, EC 2.4.2.10). Catalysed by orotate phosphoribosyltransferase: pyrE (QOZ81_000265).
Orotidine 5'-phosphate => UMP. Orotidine 5'-phosphate <=> UMP + CO2 (R00965, EC 4.1.1.23). Catalysed by orotidine-5'-phosphate decarboxylase: pyrF (QOZ81_001023).
3-[(1-Carboxyvinyl)oxy]benzoate => 6-Amino-6-deoxyfutalosine. S-Adenosyl-L-methionine + 3-[(1-Carboxyvinyl)oxy]benzoate + H2O <=> 6-Amino-6-deoxyfutalosine + L-Methionine + HCO3- (R10667, EC 2.5.1.120). Catalysed by aminodeoxyfutalosine synthase: mqnE (QOZ81_001467).
Dehypoxanthine futalosine => Cyclic dehypoxanthine futalosine. Dehypoxanthine futalosine + S-Adenosyl-L-methionine <=> Cyclic dehypoxanthine futalosine + 5'-Deoxyadenosine + L-Methionine (R08588, EC 1.21.98.1). Catalysed by cyclic dehypoxanthinyl futalosine synthase: QOZ81_001915.
GTP => (8S)-3',8-Cyclo-7,8-dihydroguanosine 5'-triphosphate. GTP + S-Adenosyl-L-methionine + Reduced acceptor <=> (8S)-3',8-Cyclo-7,8-dihydroguanosine 5'-triphosphate + 5'-Deoxyadenosine + L-Methionine + Acceptor (R09394, EC 4.1.99.22). Catalysed by GTP 3',8-cyclase: moaA (QOZ81_000420).
(8S)-3',8-Cyclo-7,8-dihydroguanosine 5'-triphosphate => Precursor Z. (8S)-3',8-Cyclo-7,8-dihydroguanosine 5'-triphosphate + H2O <=> Precursor Z + Diphosphate (R11372, EC 4.6.1.17). Catalysed by cyclic pyranopterin monophosphate synthase: moaC (QOZ81_003076).
5,10-Methylenetetrahydrofolate <=> 5,10-Methenyltetrahydrofolate. 5,10-Methylenetetrahydrofolate + NADP+ <=> 5,10-Methenyltetrahydrofolate + NADPH (R01220, EC 1.5.1.5). Catalysed by methylenetetrahydrofolate dehydrogenase (NADP+) / methenyltetrahydrofolate cyclohydrolase: folD (QOZ81_002846).
5,10-Methenyltetrahydrofolate <=> 10-Formyltetrahydrofolate. 5,10-Methenyltetrahydrofolate + H2O <=> 10-Formyltetrahydrofolate + H+ (R01655, EC 3.5.4.9). Catalysed by methylenetetrahydrofolate dehydrogenase (NADP+) / methenyltetrahydrofolate cyclohydrolase: folD.
GTP => 7,8-Dihydroneopterin 3'-triphosphate. GTP + H2O <=> 7,8-Dihydroneopterin 3'-triphosphate + Formate (R00424, EC 3.5.4.16). Catalysed by GTP cyclohydrolase IA: QOZ81_002977.
7,8-Dihydroneopterin 3'-triphosphate => 6-Pyruvoyltetrahydropterin. 7,8-Dihydroneopterin 3'-triphosphate <=> 6-Pyruvoyltetrahydropterin + Triphosphate (R04286, EC 4.2.3.12). Catalysed by 6-pyruvoyltetrahydropterin/6-carboxytetrahydropterin synthase: queD (QOZ81_002925).
Enzyme N6-(dihydrolipoyl)lysine <=> Enzyme N6-(lipoyl)lysine. Enzyme N6-(dihydrolipoyl)lysine + NAD+ <=> Enzyme N6-(lipoyl)lysine + NADH + H+ (R07618, EC 1.8.1.4). Catalysed by dihydrolipoyl dehydrogenase: lpdA (QOZ81_003070).
L-Methionine => S-Adenosyl-L-methionine. Orthophosphate + Diphosphate + S-Adenosyl-L-methionine <=> ATP + L-Methionine + H2O (R00177, EC 2.5.1.6). Catalysed by S-adenosylmethionine synthetase: metK (QOZ81_002662).

Other genes on the map
folK (QOZ81_000154): 2-amino-4-hydroxy-6-hydroxymethyldihydropteridine diphosphokinase [K00950; EC 2.7.6.3]

This pathway is Biosynthesis of cofactors - Geothrix sp. L227-G1.
KEGG pathway get01240
Class: Pathway map

Modules complete in this genome
Adenine ribonucleotide biosynthesis, IMP => ADP,ATP (M00049)
NAD biosynthesis, aspartate => quinolinate => NAD (M00115)
Lipoic acid biosynthesis, plants and bacteria, octanoyl-ACP => dihydrolipoyl-E2/H (M00881)
